AGORA 1.03 Lactococcus lactis subsp. lactis Il1403: Tyrosine metabolism
Organism: Lactococcus lactis subsp. lactis Il1403
4 reactions and 10 genes.

1. 3, 4-Dihydroxyphenylethyleneglycol:NAD+ Oxidoreductase (34DHOXPEGOX), EC 1.1.1.1
   3,4-Dihydroxymandelaldehyde + H+ + NADH <-> 3,4-Dihydroxyphenylethyleneglycol + NAD+  (cytosol)
   Genes: g.613.peg.1933 or g.613.peg.694 or g.613.peg.1046

2. prephenate dehydrogenase (PPND), EC 1.3.1.12
   NAD+ + Prephenate -> 3-(4-hydroxyphenyl)pyruvate + CO2 + NADH  (cytosol)
   Genes: 272623.1.peg.1789

3. Tyrosine Transaminase (TYRTA), EC 2.6.1.1, 2.6.1.5, 2.6.1.57
   2-Oxoglutarate + L-tyrosine <-> 3-(4-hydroxyphenyl)pyruvate + L-glutamate(1-)  (cytosol)
   Genes: (g.613.peg.1908 or g.613.peg.1734 or g.613.peg.1674) or g.613.peg.2252 or (unknown gene and g.613.peg.84)

4. PrephenateNADP+ oxidoreductase(decarboxylating) (PPND2), EC 1.3.1.13
   NADP+ + Prephenate -> 3-(4-hydroxyphenyl)pyruvate + CO2 + NADPH  (cytosol)
   Genes: g.613.peg.51